2032625.0 (lanl/friendlyNets): Arginine and proline metabolism
Organism: Halomonas salipaludis
36 reactions and 65 genes.
The model file names no subsystems; reactions are grouped by the subsystem or pathway that their identifiers have in BiGG, VMH, KEGG or MetaCyc, so a group may be only a fragment of its pathway.

1. trans-4-Hydroxy-L-proline 2-epimerase, EC 5.1.1.8
   trans-4-Hydroxy-L-proline <-> cis-4-Hydroxy-D-proline  (cytosol)
   Genes: WP_095621105.1

2. Creatinine iminohydrolase, EC 3.5.4.1, 3.5.4.21
   Creatinine + H2O + H+ <-> N-Methylhydantoin + NH3  (cytosol)
   Genes: WP_095620129.1

3. 1-Pyrroline-4-hydroxy-2-carboxylate aminohydrolase (decyclizing), EC 3.5.4.22
   2,5-Dioxopentanoate + NH3 -> 1-Pyrroline-4-hydroxy-2-carboxylate + H2O + H+  (cytosol)
   Genes: WP_095621106.1

4. L-Arginine iminohydrolase, EC 3.5.3.6
   H2O + L-Arginine -> Citrulline + NH3  (cytosol)
   Genes: WP_095621228.1

5. N-acetyl-L-citrulline amidohydrolase, EC 3.5.1.16
   N-Acetyl-L-citrulline + H2O <-> Acetate + Citrulline  (cytosol)
   Genes: WP_095621904.1 or WP_095621903.1 or WP_095618915.1

6. N2-Acetyl-L-ornithine amidohydrolase, EC 3.5.1.14, 3.5.1.16
   H2O + N-Acetylornithine <-> Acetate + Ornithine  (cytosol)
   Genes: WP_095618915.1 or WP_095621904.1 or WP_095621903.1

7. N2-Acetyl-L-ornithine:L-glutamate N-acetyltransferase, EC 2.3.1.35
   N-Acetylornithine + L-Glutamate <-> Ornithine + N-Acetyl-L-glutamate  (cytosol)
   Genes: WP_095622104.1

8. L-ornithine ammonia-lyase (cyclizing; L-proline-forming), EC 4.3.1.12
   Ornithine -> NH3 + L-Proline  (cytosol)
   Genes: WP_095618924.1 or WP_176475821.1 or WP_095621269.1 or WP_095622637.1

9. Proline dehydrogenase, EC 1.5.99.8
   FAD + L-Proline <-> 1-Pyrroline-5-carboxylate + FADH2  (cytosol)
   Genes: WP_095619674.1 or WP_095620947.1

10. L-Proline:NADP+ 5-oxidoreductase, EC 1.5.1.2
   NADP + L-Proline <-> NADPH + 2 H+ + 1-Pyrroline-5-carboxylate  (cytosol)
   Genes: WP_095620948.1 or WP_176475843.1

11. L-Proline:NAD+ 5-oxidoreductase, EC 1.5.1.2
   NAD + L-Proline <-> NADH + 2 H+ + 1-Pyrroline-5-carboxylate  (cytosol)
   Genes: WP_095620948.1 or WP_176475843.1

12. proline racemase, EC 5.1.1.4
   L-Proline <-> D-Proline  (cytosol)
   Genes: WP_095621597.1

13. Carbamoyl-phosphate:L-ornithine carbamoyltransferase, EC 2.1.3.3
   Ornithine + Carbamoylphosphate -> Phosphate + H+ + Citrulline  (cytosol)
   Genes: WP_095618952.1

14. ATP:N-acetyl-L-glutamate 5-phosphotransferase, EC 2.7.2.8
   ATP + N-Acetyl-L-glutamate <-> n-acetylglutamyl-phosphate + ADP  (cytosol)
   Genes: WP_095621390.1

15. N-acetyl-L-glutamate-5-semialdehyde:NADP+ 5-oxidoreductase (phosphrylating), EC 1.2.1.38
   NADPH + H+ + n-acetylglutamyl-phosphate -> 2-Acetamido-5-oxopentanoate + NADP + Phosphate  (cytosol)
   Genes: WP_095621208.1

16. 4-Guanidinobutanamide amidohydrolase, EC 3.5.1.4
   4-Guanidinobutanamide + H2O -> 4-Guanidinobutanoate + NH3  (cytosol)
   Genes: WP_095622991.1 or WP_095622106.1 or WP_095619816.1 or WP_095619123.1

17. 4-Guanidinobutanoate amidinohydrolase, EC 3.5.3.7
   H2O + 4-Guanidinobutanoate <-> Urea + GABA  (cytosol)
   Genes: WP_095619498.1

18. 4-(Glutamylamino)butanoate amidohydrolase, EC 3.5.1.94
   gamma-Glutamyl-GABA + H2O <-> L-Glutamate + GABA  (cytosol)
   Genes: WP_095622041.1

19. N2-succinyl-L-ornithine:2-oxoglutarate 5-aminotransferase, EC 2.6.1.13, 2.6.1.81
   N2-Succinyl-L-ornithine + 2-Oxoglutarate <-> N-Succinyl-L-glutamate 5-semialdehyde + L-Glutamate  (cytosol)
   Genes: WP_095620194.1

20. ATP:L-glutamate 5-phosphotransferase, EC 2.7.2.11
   ATP + L-Glutamate -> L-Glutamyl 5-phosphate + ADP  (cytosol)
   Genes: WP_095623224.1

21. L-glutamate-5-semialdehyde:NADP+ 5-oxidoreductase (phosphorylating), EC 1.2.1.41
   NADPH + H+ + L-Glutamyl 5-phosphate -> L-Glutamate5-semialdehyde + NADP + Phosphate  (cytosol)
   Genes: WP_095622865.1

22. L-Glutamate 5-semialdehyde:NAD+ oxidoreductase, EC 1.2.1.88, 1.5.1.12
   H2O + NAD + L-Glutamate5-semialdehyde -> NADH + L-Glutamate + 2 H+  (cytosol)
   Genes: WP_095619674.1 or WP_095620947.1 or WP_095620213.1

23. Acetyl-CoA:L-glutamate N-acetyltransferase, EC 2.3.1.1
   Acetyl-CoA + L-Glutamate -> N-Acetyl-L-glutamate + CoA + H+  (cytosol)
   Genes: WP_095620906.1 or WP_095621944.1 or WP_095618826.1 or WP_095620188.1 or WP_095623022.1 or WP_095618857.1 or WP_095621511.1 or WP_095622104.1

24. N-succinyl-L-glutamate amidohydrolase, EC 3.5.1.96
   H2O + N-Succinyl-L-glutamate <-> L-Glutamate + Succinate  (cytosol)
   Genes: WP_095619964.1

25. L-glutamate 5-semialdehyde dehydratase (spontaneous)
   L-Glutamate5-semialdehyde -> H2O + H+ + 1-Pyrroline-5-carboxylate  (cytosol)

26. N-succinyl-L-glutamate 5-semialdehyde:NAD+ oxidoreductase, EC 1.2.1.-, 1.2.1.71
   H2O + NAD + N-Succinyl-L-glutamate 5-semialdehyde -> N-Succinyl-L-glutamate + NADH + 2 H+  (cytosol)
   Genes: WP_095620191.1

27. L-arginine carboxy-lyase (agmatine-forming), EC 4.1.1.19
   L-Arginine + H+ -> Agmatine + CO2  (cytosol)
   Genes: WP_095622723.1

28. Agmatine iminohydrolase, EC 3.5.3.12
   H2O + Agmatine -> NH3 + N-Carbamoylputrescine  (cytosol)
   Genes: WP_095622107.1 or WP_095622384.1

29. N-Carbamoylputrescine amidohydrolase, EC 3.5.1.53
   N-Carbamoylputrescine + H2O + 2 H+ -> CO2 + NH3 + Putrescine  (cytosol)
   Genes: WP_095622991.1 or WP_095622106.1

30. carboxyspermidine:NADP+ oxidoreductase, EC 1.5.1.-, 1.5.1.43
   NADPH + H+ + Putrescine + L-Aspartate4-semialdehyde <-> H2O + NADP + (2S)-2-amino-5-[(3-aminopropyl)amino]pentanoate  (cytosol)
   Genes: WP_095620727.1

31. carboxyspermidine carboxy-lyase (spermidine-forming), EC 4.1.1.-, 4.1.1.96
   (2S)-2-amino-5-[(3-aminopropyl)amino]pentanoate + H+ -> CO2 + Spermidine  (cytosol)
   Genes: WP_095620726.1

32. succinyl-CoA:L-arginine N2-succinyltransferase, EC 2.3.1.109
   L-Arginine + Succinyl-CoA -> N2-Succinyl-L-arginine + CoA + H+  (cytosol)
   Genes: WP_095620193.1 or WP_095620192.1

33. N2-succinyl-L-arginine iminohydrolase (decarboxylating), EC 2.6.1.69, 3.5.3.23
   2 H2O + 2 H+ + N2-Succinyl-L-arginine -> CO2 + 2 NH3 + N2-Succinyl-L-ornithine  (cytosol)
   Genes: WP_095620190.1

34. 4-Aminobutyraldehyde:NAD+ oxidoreductase, EC 1.2.1.3
   4-Aminobutanal + H2O + NADP -> NADPH + 2 H+ + GABA  (cytosol)
   Genes: WP_095619500.1 or WP_095618830.1 or WP_095620094.1 or WP_176475711.1 or WP_217987757.1 or WP_095619424.1 or WP_095619976.1 or WP_095619520.1 or WP_095622559.1 or WP_095619849.1 or WP_095622043.1 or WP_095622585.1 or WP_095622932.1 or WP_095620071.1

35. 4-aminobutanal:NAD+ 1-oxidoreductase, EC 1.2.1.-, 1.2.1.19, 1.2.1.3
   H2O + NAD + 4-Aminobutanal -> NADH + 2 H+ + GABA  (cytosol)
   Genes: WP_095619500.1 or WP_095618830.1 or WP_095620094.1 or WP_176475711.1 or WP_217987757.1 or WP_095619424.1 or WP_095619976.1 or WP_095619520.1 or WP_095622559.1 or WP_095619849.1 or WP_095622043.1 or WP_095622585.1 or WP_095622932.1 or WP_095620071.1

36. Urea-1-carboxylate amidohydrolase, EC 3.5.1.54
   Allophanate + H2O + 3 H+ -> 2 CO2 + 2 NH3  (cytosol)
   Genes: (WP_095622665.1 or WP_095620395.1) and (WP_095620396.1 or WP_095622664.1)